One subsystem of KBase model GCF_000014265.1, a genome-scale metabolic model of Trichodesmium erythraeum IMS101: 34 reactions and 27 genes.
The model file names no subsystems; reactions are grouped by the subsystem or pathway that their identifiers have in BiGG, VMH, KEGG or MetaCyc, so a group may be only a fragment of its pathway.

- ATP + CMP + H+ <-> ADP + CDP in the cytosol. ATP:CMP phosphotransferase (EC 2.7.4.14, 2.7.4.25), encoded by TERY_RS13430.
- ATP + CDP <-> ADP + CTP in the cytosol. ATP:CDP phosphotransferase (EC 2.7.4.6), encoded by TERY_RS05330.
- ATP + NH3 + UTP <-> ADP + Phosphate + CTP + 2 H+ in the cytosol. UTP:ammonia ligase(ADP-forming) (EC 6.3.4.2), encoded by TERY_RS13815.
- CTP + trdrd -> H2O + dCTP + trdox in the cytosol. 2'-Deoxyuridine 5'-triphosphate:oxydized-thioredoxin 2'-oxidoreductase (EC 1.17.4.2), no gene assigned.
- ATP + dCDP <-> ADP + dCTP in the cytosol. ATP:dCDP phosphotransferase (EC 2.7.4.6), encoded by TERY_RS05330.
- NADPH + H+ + trdox <-> NADP + trdrd in the cytosol. NADPH:oxidized-thioredoxin oxidoreductase (EC 1.6.4.5, 1.8.1.9), encoded by TERY_RS07925.
- ATP + H+ + dCMP <-> ADP + dCDP in the cytosol. ATP:dCMP phosphotransferase (EC 2.7.4.14, 2.7.4.25), encoded by TERY_RS13430.
- H2O + H+ + Cytosine -> NH3 + Uracil in the cytosol. Cytosine aminohydrolase (EC 3.5.4.1), encoded by TERY_RS22065.
- Uracil + ribose-5-phosphate -> H2O + Pseudouridine 5'-phosphate in the cytosol. uracil hydro-lyase (adding D-ribose 5-phosphate;pseudouridine-5'-phosphate-forming) (EC 3.2.-.-, 4.2.1.70), encoded by (TERY_RS11045 and TERY_RS14335) or (TERY_RS08665 and TERY_RS11470 and TERY_RS06025).
- Uracil + PRPP -> PPi + H+ + UMP in the cytosol. UMP:diphosphate phospho-alpha-D-ribosyltransferase (EC 2.4.2.9), encoded by TERY_RS10390.
- GTP + Uridine <-> GDP + H+ + UMP in the cytosol. GTP:uridine 5'-phosphotransferase (EC 2.7.1.48), encoded by TERY_RS08650.
- ATP + Uridine <-> ADP + H+ + UMP in the cytosol. ATP:uridine 5'-phosphotransferase (EC 2.7.1.48), encoded by TERY_RS08650.
- ITP + Uridine <-> H+ + IDP + UMP in the cytosol. ITP:uridine 5'-phosphotransferase (EC 2.7.1.48), encoded by TERY_RS08650.
- ITP + Cytidine <-> CMP + H+ + IDP in the cytosol. ITP:cytidine 5'-phosphotransferase (EC 2.7.1.48), encoded by TERY_RS13430.
- ATP + H+ + UMP -> ADP + UDP in the cytosol. ATP:UMP phosphotransferase (EC 2.7.4.14, 2.7.4.22, 2.7.4.4), no gene assigned.
- Phosphate + Uridine <-> Uracil + Ribose 1-phosphate in the cytosol. Uridine:phosphate alpha-D-ribosyltransferase (EC 2.4.2.2, 2.4.2.3), encoded by TERY_RS19145.
- H2O + H+ + dCMP -> NH3 + dUMP in the cytosol. dCMP aminohydrolase (EC 3.5.4.12), encoded by TERY_RS09880.
- H2O + dUMP -> Phosphate + Deoxyuridine in the cytosol. 2'-Deoxyuridine 5'-monophosphate phosphohydrolase (EC 3.1.3.5), encoded by TERY_RS11375 and TERY_RS16705 and TERY_RS08300.
- 5-10-Methylenetetrahydrofolate + dUMP + FADH2 -> FAD + H+ + Tetrahydrofolate + dTMP in the cytosol. 5,10-methylenetetrahydrofolate,NADPH:dUMP C-methyltransferase (EC 2.1.1.148), no gene assigned.
- ATP + H+ + dTMP <-> ADP + dTDP in the cytosol. ATP:dTMP phosphotransferase (EC 2.7.4.12, 2.7.4.13, 2.7.4.9), encoded by TERY_RS07245.
- ATP + dTDP <-> ADP + TTP in the cytosol. ATP:dTDP phosphotransferase (EC 2.7.4.6), encoded by TERY_RS05330.
- PRPP + Orotate -> PPi + H+ + Orotidylic acid in the cytosol. Orotidine-5'-phosphate:diphosphate phospho-alpha-D-ribosyl-transferase (EC 2.4.2.10), encoded by TERY_RS11745 and TERY_RS01750.
- H+ + Orotidylic acid -> CO2 + UMP in the cytosol. orotidine-5'-phosphate carboxy-lyase (UMP-forming) (EC 4.1.1.23), encoded by TERY_RS02095 and TERY_RS01750.
- H2O + S-Dihydroorotate <-> H+ + N-Carbamoyl-L-aspartate in the cytosol. (S)-Dihydroorotate amidohydrolase (EC 3.5.2.3), encoded by TERY_RS10340 and TERY_RS10330.
- GTP + Cytidine <-> GDP + CMP + H+ in the cytosol. GTP:cytidine 5'-phosphotransferase (EC 2.7.1.-, 2.7.1.48), encoded by TERY_RS08650.
- ATP + dUDP <-> ADP + dUTP in the cytosol. ATP:dUDP phosphotransferase (EC 2.7.4.6), encoded by TERY_RS05330.
- H2O + dUTP -> PPi + 2 H+ + dUMP in the cytosol. dUTP nucleotidohydrolase (EC 3.6.1.19, 3.6.1.23), encoded by TERY_RS09875.
- H2O + H+ + 5-Methylcytosine -> NH3 + Thymine in the cytosol. 5-Methylcytosine aminohydrolase (EC 3.5.4.1), encoded by TERY_RS22065.
- H2O + 2 ATP + L-Glutamine + H2CO3 -> 2 ADP + Phosphate + L-Glutamate + 2 H+ + Carbamoylphosphate in the cytosol. hydrogen-carbonate:L-glutamine amido-ligase (ADP-forming, carbamate-phosphorylating) (EC 6.3.5.5), encoded by TERY_RS11000 and TERY_RS13840.
- L-Aspartate + Carbamoylphosphate -> Phosphate + H+ + N-Carbamoyl-L-aspartate in the cytosol. Carbamoyl-phosphate:L-aspartate carbamoyltransferase (EC 2.1.3.2), encoded by TERY_RS21100.
- ATP + Cytidine <-> ADP + CMP + H+ in the cytosol. ATP:cytidine 5'-phosphotransferase (EC 2.7.1.-, 2.7.1.213, 2.7.1.48), encoded by TERY_RS08650.
- ATP + UDP <-> ADP + UTP in the cytosol. ATP:UDP phosphotransferase (EC 2.7.4.6), encoded by TERY_RS05330.
- H2O + ATP + L-Glutamine + UTP -> ADP + Phosphate + L-Glutamate + CTP + 2 H+ in the cytosol. UTP:L-glutamine amido-ligase (ADP-forming) (EC 6.3.4.2), encoded by TERY_RS13815.
- UTP + Cytidine <-> UDP + CMP + H+ in the cytosol. UTP:cytidine 5'-phosphotransferase (EC 2.7.1.48), encoded by TERY_RS08650.

Genes: TERY_RS13430, TERY_RS05330, TERY_RS02095, TERY_RS01750, TERY_RS22065, TERY_RS09880, TERY_RS11745, TERY_RS10340, TERY_RS10330, TERY_RS08650, TERY_RS11045, TERY_RS14335, TERY_RS08665, TERY_RS11470, TERY_RS06025, TERY_RS10390, TERY_RS13815, TERY_RS21100, TERY_RS11000, TERY_RS13840, TERY_RS19145, TERY_RS11375, TERY_RS16705, TERY_RS08300, TERY_RS09875, TERY_RS07245, TERY_RS07925

Subsystem: Pyrimidine metabolism